Pentose and glucuronate interconversions in Escherichia coli KTE26
Subsystem of AGORA2 Escherichia coli KTE26, a genome-scale metabolic model of Escherichia coli KTE26, version 2.01. It holds 31 reactions and 51 genes.

1. 2-dehydro-3-deoxy-D-pentonate aldolase (2DDPENGAL)
   2-Dehydro-3-deoxy-L-pentonate <=> glycolaldehyde + Pyruvate  (cytosol)
   Genes: WP_001198726.1

2. 2-Dehydro-3-deoxy-D-fuconate glycolaldehyde (DHDOFGA)
   2-Dehydro-3-deoxy-D-fuconate <=> (R)-lactaldehyde + Pyruvate  (cytosol)
   Genes: WP_001198726.1

3. lacaldehyde reductase (R-propane-1,2-diol forming) (LCARR), EC 1.1.1.77
   proton + (R)-lactaldehyde + Nicotinamide adenine dinucleotide - reduced <=> (R)-propane-1,2-diol + Nicotinamide adenine dinucleotide  (cytosol)
   Genes: WP_000013588.1 or WEK_RS08110

4. Lacaldehyde reductase (R-propane-1,2-diol forming), NADPH (LCARRy), EC 1.1.1.21
   proton + (R)-lactaldehyde + Nicotinamide adenine dinucleotide phosphate - reduced <=> (R)-propane-1,2-diol + Nicotinamide adenine dinucleotide phosphate  (cytosol)
   Genes: WEK_RS11870

5. arabinose-5-phosphate isomerase (A5PISO), EC 5.3.1.13
   D-ribulose 5-phosphate(2-) <=> D-Arabinose 5-phosphate  (cytosol)
   Genes: (WEK_RS06785 or WEK_RS05560) or WEK_RS07895

6. ATP:D-arabinose 5-phosphotransferase (ARABDPT)
   D-Arabinose + ATP <=> ADP + D-Arabinose 5-phosphate + proton  (cytosol)
   Genes: WEK_RS02950

7. altronate hydrolase (ALTRH), EC 4.2.1.7
   D-Altronate => 2-Dehydro-3-deoxy-D-gluconate + Water  (cytosol)
   Genes: WP_001199383.1 or WEK_RS06070

8. 2-dehydro-3-deoxygluconokinase (DDGLK), EC 2.7.1.178, 2.7.1.45
   2-Dehydro-3-deoxy-D-gluconate + ATP => 2-Dehydro-3-deoxy-D-gluconate 6-phosphate + ADP + proton  (cytosol)
   Genes: WEK_RS03890

9. 2-deoxy-D-gluconate 3-dehydrogenase (DGC3D2)
   2-Dehydro-3-deoxy-D-gluconate + Nicotinamide adenine dinucleotide <=> 2,5-Diketo-3-deoxy-D-gluconate + proton + Nicotinamide adenine dinucleotide - reduced  (cytosol)
   Genes: WEK_RS07900 or WP_000603526.1

10. L-arabinose isomerase (ARAI), EC 5.3.1.4
   L-arabinose <=> L-Ribulose  (cytosol)
   Genes: (WP_000151722.1 or WEK_RS22545) or (WEK_RS14020 or WP_001170697.1 or WEK_RS11685 or WEK_RS11735)

11. 2-deoxy-D-gluconate 3-dehydrogenase (DOGDH)
   2-Deoxy-D-gluconate + Nicotinamide adenine dinucleotide <=> 3-Dehydro-2-deoxy-D-gluconate + proton + Nicotinamide adenine dinucleotide - reduced  (cytosol)
   Genes: WP_000603526.1 or WEK_RS07900

12. D ribose aldose ketose isomerase (DRIBI)
   D-ribose <=> D-ribulose  (cytosol)
   Genes: WEK_RS15615

13. L-Galactono-1,4-lactone:oxygen 3-oxidoreductase (GLACOR)
   L-Galactono-1,4-lactone + O2 <=> L-ascorbate + Hydrogen peroxide + proton  (cytosol)
   Genes: WP_000853963.1

14. D-Gluconate:NAD+ 5-oxidoreductase (GLCNOR)
   D-gluconate + Nicotinamide adenine dinucleotide <=> 5-Dehydro-D-gluconate + proton + Nicotinamide adenine dinucleotide - reduced  (cytosol)
   Genes: WP_000998695.1

15. D-Galactono-1,4-lactone hydroxyacylhydrolase (GLHAH)
   gamma-D-Galactonolactone + Water <=> D-Galactonate + proton  (cytosol)
   Genes: WP_000635534.1

16. ATP:D-galacturonate 1-phosphotransferase (GLRNTPT)
   ATP + D-Galacturonate <=> ADP + D-Galacturonate 1-phosphate  (cytosol)
   Genes: WP_001295424.1

17. glucuronate isomerase (D-glucuronate) (GUI1), EC 5.3.1.12
   D-glucuronate <=> D-Fructuronate  (cytosol)
   Genes: WEK_RS06065 or WP_000187438.1

18. Mannonate oxidoreductase (MANAO), EC 1.1.1.57
   D-Mannonate + Nicotinamide adenine dinucleotide <=> D-Fructuronate + proton + Nicotinamide adenine dinucleotide - reduced  (cytosol)
   Genes: WP_000527819.1 or WP_001091919.1 or WEK_RS23320 or WP_000208205.1 or WEK_RS14440

19. glucuronate isomerase (D-galacturonate) (GUI2), EC 5.3.1.12
   D-Galacturonate <=> D-Tagaturonate  (cytosol)
   Genes: WP_000187438.1 or WEK_RS06065

20. tagaturonate reductase (TAGURr), EC 1.1.1.58
   D-Altronate + Nicotinamide adenine dinucleotide <=> proton + Nicotinamide adenine dinucleotide - reduced + D-Tagaturonate  (cytosol)
   Genes: WEK_RS14545 or WP_000854634.1

21. 3-keto-L-gulonate 6-phosphate decarboxylase (KG6PDC), EC 4.1.1.85
   3-keto-L-gulonate-6-phosphate + proton => Carbon dioxide + L-Xylulose 5-phosphate  (cytosol)
   Genes: WEK_RS00560

22. L-ribulose-5-phosphate 3-epimerase (RB5PE), EC 5.1.3.22, 5.-.-.-
   L-Ribulose 5-phosphate <=> L-Xylulose 5-phosphate  (cytosol)
   Genes: 1169345.3.4083_38.peg

23. D-mannonate hydrolyase (MNNH), EC 4.2.1.8
   D-Mannonate => 2-Dehydro-3-deoxy-D-gluconate + Water  (cytosol)
   Genes: WP_000438562.1 or WEK_RS23325

24. ATP:D-ribulose-5-phosphate 1-phosphotransferase (PRKIN), EC 2.7.1.19
   ATP + D-ribulose 5-phosphate(2-) <=> ADP + proton + D-Ribulose 1,5-bisphosphate  (cytosol)
   Genes: WP_001274680.1 or WEK_RS22925

25. L-ribulose-phosphate 4-epimerase (RBP4E), EC 5.1.3.4
   L-Ribulose 5-phosphate <=> D-xylulose 5-phosphate(2-)  (cytosol)
   Genes: WP_000893130.1 or WP_000888652.1 or WEK_RS22550

26. Rhamnulokinase (RMK2), EC 2.7.1.5
   ATP + L-xylulose <=> ADP + proton + L-Xylulose 1-phosphate  (cytosol)
   Genes: WP_000144068.1 or WEK_RS01980

27. UDP-glucose 4,6-hydro-lyase (UDP-4-dehydro-6-deoxy-D-glucose-forming) (UDPG46HL)
   UDPglucose <=> Water + UDP-4-dehydro-6-deoxy-D-glucose  (cytosol)
   Genes: WEK_RS23325 or WP_000438562.1

28. UDPglucoseNAD+ oxidoreductase (UDPGDr), EC 1.1.1.22
   Water + 2 Nicotinamide adenine dinucleotide + UDPglucose <=> 3 proton + 2 Nicotinamide adenine dinucleotide - reduced + UDP-D-glucuronate  (cytosol)
   Genes: WP_000704865.1 or WEK_RS11760

29. xylose isomerase (XYLI1), EC 5.3.1.5
   aldehydo-D-xylose <=> D-xylulose  (cytosol)
   Genes: (WP_001149573.1 or WEK_RS03660) or (WEK_RS01395 or WP_000789993.1)

30. 3-Dehydro-L-gulonate:NAD+ 2-oxidoreductase (3DGUR), EC 1.1.1.130
   3-dehydro-L-gulonate + Nicotinamide adenine dinucleotide phosphate <=> (4R,5S)-4,5,6-trihydroxy-2,3-dioxohexanoate + proton + Nicotinamide adenine dinucleotide phosphate - reduced  (cytosol)
   Genes: WEK_RS03610 or WEK_RS03610

31. 2,3 dioxo-L-gulonate reductase (DOGULNR), EC 1.1.1.-
   (4R,5S)-4,5,6-trihydroxy-2,3-dioxohexanoate + proton + Nicotinamide adenine dinucleotide - reduced => 3-dehydro-L-gulonate + Nicotinamide adenine dinucleotide  (cytosol)
   Genes: WEK_RS03610 or WEK_RS03610

Genes: WP_001198726.1, WEK_RS03610, WEK_RS06785, WEK_RS05560, WEK_RS07895, WP_001199383.1, WEK_RS06070, WEK_RS02950, WP_000151722.1, WEK_RS22545, WEK_RS14020, WP_001170697.1, WEK_RS11685, WEK_RS11735, WEK_RS03890, WEK_RS07900, WP_000603526.1, WEK_RS15615, WP_000853963.1, WP_000998695.1, WP_000635534.1, WP_001295424.1, WEK_RS06065, WP_000187438.1, WEK_RS00560, WP_000013588.1, WEK_RS08110, WEK_RS11870, WP_000527819.1, WP_001091919.1, WEK_RS23320, WP_000208205.1, WEK_RS14440, WP_000438562.1, WEK_RS23325, WP_001274680.1, WEK_RS22925, 1169345.3.4083_38.peg, WP_000893130.1, WP_000888652.1, WEK_RS22550, WP_000144068.1, WEK_RS01980, WEK_RS14545, WP_000854634.1, WP_000704865.1, WEK_RS11760, WP_001149573.1, WEK_RS03660, WEK_RS01395, WP_000789993.1